Transport of unknown mechanism in an organism or community that the file does not name
Subsystem of P3_F11 (Mvgnu/glyclact), a genome-scale metabolic model of an organism or community that the file does not name. It holds 2 reactions.
The model file names no subsystems; reactions are grouped by the subsystem or pathway that their identifiers have in BiGG, VMH, KEGG or MetaCyc, so a group may be only a fragment of its pathway.

Boundary reactions, extracellular space, leaves the system: 2-Aminoethylphosphonate.
Boundary reactions, cytosol, both ways: Biotin.